One subsystem of Path2Models BMID000000142409, a genome-scale metabolic model of Chlamydia psittaci WS/RT/E30: 42 reactions and 10 genes.
The model assigns no subsystems; reactions are grouped by the KEGG pathway of their KEGG reaction, so a group may be only a fragment of its pathway. Arrows are two-way because the pipeline did not curate directions.

1. R07765, EC 1.3.1.93
   H(+) + NADH(2-) + (2E)-Octadecenoyl-[acp] <-> Octadecanoyl-[acyl-carrier protein] + NAD(+)  (intracellular)
   Genes: B601_0424
   KEGG R07765

2. Hexadecanoyl-[acyl-carrier protein]:malonyl-CoA C-acyltransferase(decarboxylating, oxoacyl- and enoyl-reducing), EC 1.3.1.9, 2.3.1.86
   H(+) + NADH(2-) + trans-Hexadec-2-enoyl-[acp] <-> NAD(+) + palmitoyl-[acyl-carrier protein]  (intracellular)
   Genes: B601_0424
   KEGG R04969

3. R07762, EC 2.3.1.179, 2.3.1.199, 2.3.1.41
   CO(2) + 3-Oxostearoyl-[acp] + holo-[acyl-carrier protein] <-> carboxyacetyl-[acyl-carrier protein] + palmitoyl-[acyl-carrier protein]  (intracellular)
   Genes: B601_0907
   KEGG R07762

4. Hexadecanoyl-[acyl-carrier protein:malonyl-CoA C-acyltransferase(decarboxylating, oxoacyl- and enoyl-reducing and thioester-hydrolysing), EC 1.3.1.10, 2.3.1.85
   H(+) + trans-Hexadec-2-enoyl-[acp] + NADPH <-> NADP(+) + palmitoyl-[acyl-carrier protein]  (intracellular)
   Genes: B601_0424
   KEGG R04970

5. R07763, EC 1.1.1.100
   H(+) + 3-Oxostearoyl-[acp] + NADPH <-> 3-Hydroxyoctadecanoyl-[acp] + NADP(+)  (intracellular)
   Genes: B601_0532
   KEGG R07763

6. R07764, EC 4.2.1.134
   H2O + (2E)-Octadecenoyl-[acp] <-> 3-Hydroxyoctadecanoyl-[acp]  (intracellular)
   Genes: B601_0102
   KEGG R07764

7. (3R)-3-Hydroxypalmitoyl-[acyl-carrier-protein]:NADP+ oxidoreductase, EC 1.1.1.100, 2.3.1.85, 2.3.1.86
   H(+) + 3-oxopalmitoyl-[acyl-carrier protein] + NADPH <-> (3R)-3-Hydroxypalmitoyl-[acyl-carrier protein] + NADP(+)  (intracellular)
   Genes: B601_0532
   KEGG R04543

8. (3R)-3-Hydroxypalmitoyl-[acyl-carrier-protein] hydro-lyase, EC 2.3.1.85, 2.3.1.86, 4.2.1.59, 4.2.1.61
   H2O + trans-Hexadec-2-enoyl-[acp] <-> (3R)-3-Hydroxypalmitoyl-[acyl-carrier protein]  (intracellular)
   Genes: B601_0102
   KEGG R04544

9. (3R)-3-Hydroxytetradecanoyl-[acyl-carrier-protein]:NADP+ oxidoreductase, EC 1.1.1.100, 2.3.1.85, 2.3.1.86
   H(+) + 3-Oxotetradecanoyl-[acp] + NADPH <-> (3R)-3-Hydroxytetradecanoyl-[acyl-carrier protein] + NADP(+)  (intracellular)
   Genes: B601_0532
   KEGG R04566

10. (3R)-3-Hydroxypalmitoyl-[acyl-carrier-protein] hydro-lyase, EC 2.3.1.85, 2.3.1.86, 4.2.1.59, 4.2.1.61
   H2O + trans-Tetradec-2-enoyl-[acp] <-> (3R)-3-Hydroxytetradecanoyl-[acyl-carrier protein]  (intracellular)
   Genes: B601_0102
   KEGG R04568

11. (3R)-3-Hydroxydodecanoyl-[acyl-carrier-protein]:NADP+ oxidoreductase, EC 1.1.1.100, 2.3.1.85, 2.3.1.86
   H(+) + 3-Oxododecanoyl-[acp] + NADPH <-> (R)-3-Hydroxydodecanoyl-[acp] + NADP(+)  (intracellular)
   Genes: B601_0532
   KEGG R04964

12. (3R)-3-Hydroxybutanoyl-[acyl-carrier-protein] hydro-lyase, EC 2.3.1.85, 2.3.1.86, 4.2.1.58, 4.2.1.59, 4.2.1.60, 4.2.1.61
   H2O + trans-Dodec-2-enoyl-[acp] <-> (R)-3-Hydroxydodecanoyl-[acp]  (intracellular)
   Genes: B601_0102
   KEGG R04965

13. (3R)-3-Hydroxydecanoyl-[acyl-carrier-protein]:NADP+ oxidoreductase, EC 1.1.1.100, 2.3.1.85, 2.3.1.86
   H(+) + 3-Oxodecanoyl-[acp] + NADPH <-> (3R)-3-Hydroxydecanoyl-[acyl-carrier protein] + NADP(+)  (intracellular)
   Genes: B601_0532
   KEGG R04534

14. (3R)-3-Hydroxybutanoyl-[acyl-carrier-protein] hydro-lyase, EC 2.3.1.85, 2.3.1.86, 4.2.1.58, 4.2.1.59, 4.2.1.60, 4.2.1.61
   H2O + trans-Dec-2-enoyl-[acp] <-> (3R)-3-Hydroxydecanoyl-[acyl-carrier protein]  (intracellular)
   Genes: B601_0102
   KEGG R04535

15. (3R)-3-Hydroxyoctanoyl-[acyl-carrier-protein]:NADP+ oxidoreductase, EC 1.1.1.100, 2.3.1.85, 2.3.1.86
   H(+) + 3-Oxooctanoyl-[acp] + NADPH <-> (3R)-3-Hydroxyoctanoyl-[acyl-carrier protein] + NADP(+)  (intracellular)
   Genes: B601_0532
   KEGG R04536

16. (3R)-3-Hydroxybutanoyl-[acyl-carrier-protein] hydro-lyase, EC 2.3.1.85, 2.3.1.86, 4.2.1.58, 4.2.1.59, 4.2.1.61
   H2O + trans-Oct-2-enoyl-[acp] <-> (3R)-3-Hydroxyoctanoyl-[acyl-carrier protein]  (intracellular)
   Genes: B601_0102
   KEGG R04537

17. (3R)-3-Hydroxyhexanoyl-[acyl-carrier-protein]:NADP+ oxidoreductase, EC 1.1.1.100, 2.3.1.85, 2.3.1.86
   H(+) + 3-Oxohexanoyl-[acp] + NADPH <-> (R)-3-Hydroxyhexanoyl-[acp] + NADP(+)  (intracellular)
   Genes: B601_0532
   KEGG R04953

18. (3R)-3-Hydroxybutanoyl-[acyl-carrier-protein] hydro-lyase, EC 2.3.1.85, 2.3.1.86, 4.2.1.58, 4.2.1.59
   H2O + trans-Hex-2-enoyl-[acp] <-> (R)-3-Hydroxyhexanoyl-[acp]  (intracellular)
   Genes: B601_0102
   KEGG R04954

19. (3R)-3-Hydroxybutanoyl-[acyl-carrier protein]:NADP+ oxidoreductase, EC 1.1.1.100, 2.3.1.85, 2.3.1.86
   H(+) + acetoacetyl-[acyl-carrier protein] + NADPH <-> NADP(+) + (3R)-3-Hydroxybutanoyl-[acyl-carrier protein]  (intracellular)
   Genes: B601_0532
   KEGG R04533

20. (3R)-3-Hydroxybutanoyl-[acyl-carrier-protein] hydro-lyase, EC 4.2.1.58, 4.2.1.59
   H2O + But-2-enoyl-[acyl-carrier protein] <-> (3R)-3-Hydroxybutanoyl-[acyl-carrier protein]  (intracellular)
   Genes: B601_0102
   KEGG R04428

21. Tetradecanoyl-[acyl-carrier protein]:malonyl-CoA C-acyltransferase(decarboxylating, oxoacyl- and enoyl-reducing and thioester-hydrolysing), EC 1.3.1.10, 2.3.1.85
   H(+) + trans-Tetradec-2-enoyl-[acp] + NADPH <-> NADP(+) + myristoyl-[acyl-carrier protein]  (intracellular)
   Genes: B601_0424
   KEGG R04967

22. Tetradecanoyl-[acyl-carrier protein]:malonyl-[acyl-carrier-protein] C-acyltransferase (decarboxylating), EC 2.3.1.179, 2.3.1.180, 2.3.1.41, 2.3.1.85, 2.3.1.86
   CO(2) + 3-oxopalmitoyl-[acyl-carrier protein] + holo-[acyl-carrier protein] <-> carboxyacetyl-[acyl-carrier protein] + myristoyl-[acyl-carrier protein]  (intracellular)
   Genes: B601_0907
   KEGG R04968

23. Acyl-[acyl-carrier-protein]:malonyl-[acyl-carrier-protein] C-acyltransferase (decarboxylating), EC 2.3.1.179, 2.3.1.180, 2.3.1.41, 2.3.1.85, 2.3.1.86
   acetyl-[acyl-carrier protein] + carboxyacetyl-[acyl-carrier protein] <-> acetoacetyl-[acyl-carrier protein] + CO(2) + holo-[acyl-carrier protein]  (intracellular)
   Genes: B601_0530 or B601_0907
   KEGG R04355

24. acetyl-CoA:[acyl-carrier-protein] S-acetyltransferase, EC 2.3.1.179, 2.3.1.180, 2.3.1.38, 2.3.1.41, 2.3.1.85, 2.3.1.86
   CoA + acetyl-[acyl-carrier protein] <-> acetyl-CoA(4-) + holo-[acyl-carrier protein]  (intracellular)
   Genes: B601_0530
   KEGG R01624

25. dodecanoyl-[acyl-carrier-protein]:malonyl-[acyl-carrier-protein] C-acyltransferase (decarboxylating), EC 2.3.1.179, 2.3.1.180, 2.3.1.41, 2.3.1.85, 2.3.1.86
   CO(2) + 3-Oxotetradecanoyl-[acp] + holo-[acyl-carrier protein] <-> carboxyacetyl-[acyl-carrier protein] + a dodecanoyl-[acp]  (intracellular)
   Genes: B601_0907
   KEGG R04726

26. Dodecanoyl-[acyl-carrier protein]:malonyl-CoA C-acyltransferase(decarboxylating, oxoacyl- and enoyl-reducing), EC 1.3.1.9, 2.3.1.86
   H(+) + NADH(2-) + trans-Dodec-2-enoyl-[acp] <-> a dodecanoyl-[acp] + NAD(+)  (intracellular)
   Genes: B601_0424
   KEGG R04724

27. Dodecanoyl-[acyl-carrier protein]: malonyl-CoA C-acyltransferase(decarboxylating, oxoacyl- and enoyl-reducing and thioester-hydrolysing), EC 1.3.1.10, 2.3.1.85
   H(+) + trans-Dodec-2-enoyl-[acp] + NADPH <-> NADP(+) + a dodecanoyl-[acp]  (intracellular)
   Genes: B601_0424
   KEGG R04725

28. Decanoyl-[acyl-carrier protein]:malonyl-CoA C-acyltransferase(decarboxylating, oxoacyl- and enoyl-reducing and thioester-hydrolysing), EC 1.3.1.10, 2.3.1.85
   H(+) + trans-Dec-2-enoyl-[acp] + NADPH <-> decanoyl-[acyl-carrier protein] + NADP(+)  (intracellular)
   Genes: B601_0424
   KEGG R04962

29. Decanoyl-[acyl-carrier protein]:malonyl-[acyl-carrier-protein] C-acyltransferase (decarboxylating), EC 2.3.1.179, 2.3.1.180, 2.3.1.41, 2.3.1.85, 2.3.1.86
   CO(2) + 3-Oxododecanoyl-[acp] + holo-[acyl-carrier protein] <-> decanoyl-[acyl-carrier protein] + carboxyacetyl-[acyl-carrier protein]  (intracellular)
   Genes: B601_0907
   KEGG R04963

30. Decanoyl-[acyl-carrier protein]:malonyl-CoA C-acyltransferase(decarboxylating, oxoacyl- and enoyl-reducing), EC 1.3.1.9, 2.3.1.86
   H(+) + NADH(2-) + trans-Dec-2-enoyl-[acp] <-> decanoyl-[acyl-carrier protein] + NAD(+)  (intracellular)
   Genes: B601_0424
   KEGG R04961

31. Tetradecanoyl-[acyl-carrier protein]:malonyl-CoA C-acyltransferase(decarboxylating, oxoacyl- and enoyl-reducing), EC 1.3.1.9, 2.3.1.86
   H(+) + NADH(2-) + trans-Tetradec-2-enoyl-[acp] <-> myristoyl-[acyl-carrier protein] + NAD(+)  (intracellular)
   Genes: B601_0424
   KEGG R04966

32. Octanoyl-[acyl-carrier protein]:malonyl-CoA C-acyltransferase(decarboxylating, oxoacyl- and enoyl-reducing), EC 1.3.1.9, 2.3.1.86
   H(+) + NADH(2-) + trans-Oct-2-enoyl-[acp] <-> NAD(+) + octanoyl-[acyl-carrier protein]  (intracellular)
   Genes: B601_0424
   KEGG R04958

33. Hexanoyl-[acyl-carrier protein]:malonyl-CoA C-acyltransferase(decarboxylating, oxoacyl- and enoyl-reducing), EC 1.3.1.9, 2.3.1.86
   H(+) + NADH(2-) + trans-Hex-2-enoyl-[acp] <-> Hexanoyl-[acp] + NAD(+)  (intracellular)
   Genes: B601_0424
   KEGG R04955

34. hexanoyl-[acyl-carrier protein]:malonyl-[acyl-carrier-protein] C-acyltransferase (decarboxylating), EC 2.3.1.179, 2.3.1.180, 2.3.1.41, 2.3.1.85, 2.3.1.86
   CO(2) + 3-Oxooctanoyl-[acp] + holo-[acyl-carrier protein] <-> carboxyacetyl-[acyl-carrier protein] + Hexanoyl-[acp]  (intracellular)
   Genes: B601_0907
   KEGG R04957

35. Hexanoyl-[acyl-carrier protein]:oxoacyl- and enoyl-reducing and thioester-hydrolysing), EC 1.3.1.10, 2.3.1.85
   H(+) + trans-Hex-2-enoyl-[acp] + NADPH <-> Hexanoyl-[acp] + NADP(+)  (intracellular)
   Genes: B601_0424
   KEGG R04956

36. Octanoyl-[acyl-carrier protein]:malonyl-CoA C-acyltransferase(decarboxylating, oxoacyl- and enoyl-reducing and thioester-hydrolysing), EC 1.3.1.10, 2.3.1.85
   H(+) + trans-Oct-2-enoyl-[acp] + NADPH <-> NADP(+) + octanoyl-[acyl-carrier protein]  (intracellular)
   Genes: B601_0424
   KEGG R04959

37. Butyryl-[acyl-carrier protein]:malonyl-CoA C-acyltransferase(decarboxylating, oxoacyl- and enoyl-reducing and thioester-hydrolysing), EC 1.3.1.10
   H(+) + But-2-enoyl-[acyl-carrier protein] + NADPH <-> Butyryl-[acp] + NADP(+)  (intracellular)
   Genes: B601_0424
   KEGG R04430

38. butyryl-[acyl-carrier protein]:malonyl-[acyl-carrier-protein] C-acyltransferase (decarboxylating), EC 2.3.1.179, 2.3.1.180, 2.3.1.41, 2.3.1.85, 2.3.1.86
   CO(2) + 3-Oxohexanoyl-[acp] + holo-[acyl-carrier protein] <-> carboxyacetyl-[acyl-carrier protein] + Butyryl-[acp]  (intracellular)
   Genes: B601_0907
   KEGG R04952

39. Butyryl-[acyl-carrier protein]:malonyl-CoA C-acyltransferase(decarboxylating, oxoacyl- and enoyl-reducing), EC 1.3.1.9, 2.3.1.86
   H(+) + NADH(2-) + But-2-enoyl-[acyl-carrier protein] <-> Butyryl-[acp] + NAD(+)  (intracellular)
   Genes: B601_0424
   KEGG R04429

40. Octanoyl-[acyl-carrier protein]:malonyl-[acyl-carrier-protein] C-acyltransferase (decarboxylating), EC 2.3.1.179, 2.3.1.180, 2.3.1.41, 2.3.1.85, 2.3.1.86
   CO(2) + 3-Oxodecanoyl-[acp] + holo-[acyl-carrier protein] <-> carboxyacetyl-[acyl-carrier protein] + octanoyl-[acyl-carrier protein]  (intracellular)
   Genes: B601_0907
   KEGG R04960

41. Malonyl-CoA:[acyl-carrier-protein] S-malonyltransferase, EC 2.3.1.0, 2.3.1.39, 2.3.1.85, 2.3.1.86
   CoA + carboxyacetyl-[acyl-carrier protein] <-> malonyl-CoA(5-) + holo-[acyl-carrier protein]  (intracellular)
   Genes: B601_0531
   KEGG R01626

42. Acetyl-CoA:carbon-dioxide ligase (ADP-forming), EC 6.4.1.2
   H(+) + malonyl-CoA(5-) + ADP + phosphate <-> acetyl-CoA(4-) + ATP + bicarbonate  (intracellular)
   Genes: B601_0376 or B601_0416 or B601_0608 or B601_0609
   KEGG R00742

Genes: B601_0424, B601_0102, B601_0907, B601_0532, B601_0530, B601_0531, B601_0376, B601_0416, B601_0608, B601_0609

Subsystem: Fatty acid biosynthesis